# Lysine degradation - Agarivorans sp. B2Z047
KEGG pathway agq00310
Organism: Agarivorans sp. B2Z047 (Prokaryotes > Bacteria > other Gammaproteobacteria > Agarivorans)
Projected from a reference pathway through KEGG orthologs, so not all of it need apply to this organism.
Class: Metabolism > Amino acid metabolism

[Reactions]
5-Aminopentanoate <=> 5-Oxopentanoate. 5-Aminopentanoate + 2-Oxoglutarate <=> 5-Oxopentanoate + L-Glutamate (R02274, EC 2.6.1.48). Catalysed by 4-aminobutyrate aminotransferase / (S)-3-amino-2-methylpropionate transaminase / 5-aminovalerate transaminase: gabT (LQZ07_13855).
5-Oxopentanoate <=> Glutarate. 5-Oxopentanoate + NAD+ + H2O <=> Glutarate + NADH + H+ (R02401, EC 1.2.1.20). Catalysed by succinate-semialdehyde dehydrogenase / glutarate-semialdehyde dehydrogenase: LQZ07_13860.
(S)-2-Hydroxyglutarate => 2-Oxoglutarate. (S)-2-Hydroxyglutarate + Quinone <=> 2-Oxoglutarate + Hydroquinone (R12217, EC 1.1.5.13). Catalysed by (S)-2-hydroxyglutarate dehydrogenase: lhgO (LQZ07_18235).
Crotonoyl-CoA => (S)-3-Hydroxybutanoyl-CoA. (S)-3-Hydroxybutanoyl-CoA <=> Crotonoyl-CoA + H2O (R03026, EC 4.2.1.17). Catalysed by 3-hydroxyacyl-CoA dehydrogenase / enoyl-CoA hydratase / 3-hydroxybutyryl-CoA epimerase: fadJ (LQZ07_15580); 3-hydroxyacyl-CoA dehydrogenase / enoyl-CoA hydratase / 3-hydroxybutyryl-CoA epimerase / enoyl-CoA isomerase: fadB (LQZ07_00095).
(S)-3-Hydroxybutanoyl-CoA <=> Acetoacetyl-CoA. (S)-3-Hydroxybutanoyl-CoA + NAD+ <=> Acetoacetyl-CoA + NADH + H+ (R01975, EC 1.1.1.35). Catalysed by 3-hydroxyacyl-CoA dehydrogenase / enoyl-CoA hydratase / 3-hydroxybutyryl-CoA epimerase: fadJ; 3-hydroxyacyl-CoA dehydrogenase / enoyl-CoA hydratase / 3-hydroxybutyryl-CoA epimerase / enoyl-CoA isomerase: fadB.
L-Lysine <=> D-Lysine (R00460, EC 5.1.1.10). Catalysed by amino-acid racemase: LQZ07_00700.
(R)-2-Hydroxyglutarate <=> 2-Oxoglutarate (R13036, EC 1.1.-.-). Catalysed by (R)-2-hydroxyglutarate dehydrogenase: LQZ07_12970.
[Dihydrolipoyllysine-residue succinyltransferase] S-glutaryldihydrolipoyllysine => Glutaryl-CoA. Glutaryl-CoA + Enzyme N6-(dihydrolipoyl)lysine <=> CoA + [Dihydrolipoyllysine-residue succinyltransferase] S-glutaryldihydrolipoyllysine (R02571, EC 2.3.1.61). Catalysed by 2-oxoglutarate dehydrogenase E2 component (dihydrolipoamide succinyltransferase): odhB (LQZ07_14980).
Enzyme N6-(dihydrolipoyl)lysine => Enzyme N6-(lipoyl)lysine. Enzyme N6-(dihydrolipoyl)lysine + NAD+ <=> Enzyme N6-(lipoyl)lysine + NADH + H+ (R07618, EC 1.8.1.4). Catalysed by dihydrolipoyl dehydrogenase: lpdA (LQZ07_05210), LQZ07_23610.
